AGORA2 Escherichia coli MS 187 1, a genome-scale metabolic model of Escherichia coli MS 187 1: subsystems with one or two reactions

1. 2-Isopentenyl-diphosphate:ATP delta2-isopentenyltransferase
   ATP + Dimethylallyl diphosphate + proton <-> Isopentenyladenosine-5-triphosphate + Diphosphate  (cytosol)
   Genes: WP_000764731.1 or HMPREF9550_RS10525
2. 2-Isopentenyl-diphosphate:ADP delta2-isopentenyltransferase
   ADP + Dimethylallyl diphosphate + proton <-> Isopnetenyladenosine-5-diphosphate + Diphosphate  (cytosol)
   Genes: WP_000764731.1 or HMPREF9550_RS10525
Subsystem: Zeatin biosynthesis

1. (3S)-3-Hydroxyacyl-CoA:NAD+ oxidoreductase
   (Hydroxymethylphenyl)succinyl-CoA + Nicotinamide adenine dinucleotide <-> Benzoylsuccinyl-CoA + proton + Nicotinamide adenine dinucleotide - reduced  (cytosol)
   Genes: HMPREF9550_RS10115 or HMPREF9550_RS16210
2. 4-Carboxymethyl-4-methylbut-2-en-1,4-olide methylmutase
   4-Methylmuconolactone <-> 3-Methylmuconolactone  (cytosol)
   Genes: WP_001295318.1
Subsystem: Toluene degradation

1. 3-Hydroxypropionyl-CoA hydro-lyase
   3-hydroxypropanoyl-CoA(4-) <-> Water + acryloyl-CoA(4-)  (cytosol)
   Genes: (HMPREF9550_RS10115 or HMPREF9550_RS16210) or (HMPREF9550_RS14720 or WP_001069467.1)
Subsystem: Carbon fixation pathways in prokaryotes

1. 2-Aminobut-2-enoate aminohydrolase (spontaneous)
   2-Aminobut-2-enoate + Water <-> 2-Oxobutanoate + Ammonium  (cytosol)
   Genes: HMPREF9550_RS14385
Subsystem: Glycine, serine and threonine metabolism

1. Acyl-CoA:1-O-alk-1-enyl-glycero-3-phosphocholine 2-O-acyltransferase
   Acyl coenzyme A + 1-Alkenylglycerophosphocholine <-> Choline plasmalogen + Coenzyme A + proton  (cytosol)
   Genes: WP_001213837.1
Subsystem: Ether lipid metabolism

1. biuret amidohydrolase
   Biuret + Water <-> Allophanate + Ammonium  (cytosol)
   Genes: WP_000114984.1 or HMPREF9550_RS01010
2. Biuret amidohydrolase
   Biuret + Water + proton <-> Carbon dioxide + Ammonium + Urea  (cytosol)
   Genes: HMPREF9550_RS01010 or WP_000114984.1
Subsystem: Atrazine degradation

1. Benzamide diffusion extracellular to periplasm
   Benzamide [extracellular space] <-> Benzamide [periplasm]
Subsystem: Transport, extracellular

1. (3S)-citryl-CoA oxaloacetate-lyase (acetyl-CoA-forming)
   (3S)-Citryl-CoA <-> Acetyl-CoA + proton + Oxaloacetate  (cytosol)
   Genes: HMPREF9550_RS16880 or WP_000478709.1
Subsystem: C5-branched dibasic acid metabolism

1. Cytochrome c peroxidase, EC 1.11.1.5
   2 Ferrocytochrome C + Hydrogen peroxide + 2 proton -> 2 Ferricytochrome c + 2 Water  (cytosol)
   Genes: WP_000784827.1
2. Inorganic Diphosphatase, EC 3.6.1.1
   Water + Diphosphate -> proton + 2 hydrogenphosphate  (cytosol)
   Genes: (WP_000055072.1 or HMPREF9550_RS18160) or WP_000917138.1
Subsystem: Oxidative phosphorylation

1. 3alpha,7alpha,24-trihydroxy-5beta-cholestanoyl-CoA oxidoreductase (NAD)
   25(S)-trihydroxycoprostanoyl-CoA + Nicotinamide adenine dinucleotide <-> 3a,7a-Dihydroxy-5b-24-oxocholestanoyl-CoA + proton + Nicotinamide adenine dinucleotide - reduced  (cytosol)
   Genes: HMPREF9550_RS16210 or HMPREF9550_RS10115
2. 11-Deoxycorticosterone ketol-isomerase
   11-deoxycorticosterone <-> 20-Hydroxy-3-oxopregn-4-en-21-al  (cytosol)
   Genes: HMPREF9550_RS04745 or WP_000700894.1
Subsystem: Steroid metabolism

1. isochorismatase, EC 3.3.2.1
   Water + Isochorismate -> 2,3-Dihydro-2,3-dihydroxybenzoate + Pyruvate  (cytosol)
   Genes: HMPREF9550_RS03755 or (WP_001007155.1 or WP_000891621.1 or HMPREF9550_RS10010)
2. 2,3-dihydro-2,3-dihydroxybenzoate dehydrogenase, EC 1.3.1.28
   2,3-Dihydro-2,3-dihydroxybenzoate + Nicotinamide adenine dinucleotide <-> 2,3-Dihydroxybenzoate + proton + Nicotinamide adenine dinucleotide - reduced  (cytosol)
   Genes: HMPREF9550_RS03750
Subsystem: Biosynthesis of siderophore group nonribosomal peptides

1. 2,3-Dimethylmalate pyruvate-lyase
   2,3-Dimethylmalate <-> Propionate + Pyruvate  (cytosol)
   Genes: WP_000639996.1
Subsystem: Nicotine degradation

1. (Gibberellin-9),2-oxoglutarate:oxygen oxidoreductase (3beta-hydroxylating)
   2-Oxoglutarate + Gibberellin A9 + O2 <-> Carbon dioxide + Gibberellin A4 + Succinate  (cytosol)
   Genes: WP_000004024.1
2. (Gibberellin-20),2-oxoglutarate:oxygen oxidoreductase (3beta-hydroxylating)
   2-Oxoglutarate + Gibberellin 20 + O2 -> Carbon dioxide + Gibberellin 1 + Succinate  (cytosol)
   Genes: WP_000004024.1
Subsystem: Diterpenoid biosynthesis

1. B-galactosidase (Lactulose)
   Water + Lactulose -> D-Fructose + D-Galactose  (cytosol)
   Genes: 749547.3.4285_12.peg
Subsystem: Heparan sulfate degradation

1. glutamyl-tRNA reductase, EC 1.2.1.70
   L-Glutamyl-tRNA(Glu) + proton + Nicotinamide adenine dinucleotide phosphate - reduced -> L-Glutamate 1-semialdehyde + Nicotinamide adenine dinucleotide phosphate + tRNA (Glu)  (cytosol)
   Genes: HMPREF9550_RS17345 or WP_001295619.1
2. Glutamyl-tRNA synthetase, EC 6.1.1.17
   ATP + L-glutamate + tRNA (Glu) -> AMP + L-Glutamyl-tRNA(Glu) + Diphosphate  (cytosol)
   Genes: HMPREF9550_RS15985
Subsystem: tRNA Charging

1. Beta-Galactosidase, EC 3.2.1.23
   gibberellin A1(1-) + Water -> GA2 + D-Galactose  (cytosol)
   Genes: HMPREF9550_RS00665 or WP_000177906.1
Subsystem: Glycosphingolipid metabolism

1. Glutathione Peroxidase, EC 1.11.1.9
   5(S)-HPETE(1-) + 2 Reduced glutathione -> 5(S)-HETE + Oxidized glutathione + Water  (cytosol)
   Genes: WP_001154168.1 or HMPREF9550_RS06615
Subsystem: Arachidonic acid metabolism

1. Propanoyl Coenzyme A C-Acyltransferase cytosolic
   3a,7a-Dihydroxy-5b-24-oxocholestanoyl-CoA + Coenzyme A -> chenodeoxycholoyl coenzyme a + Propanoyl-CoA  (cytosol)
   Genes: HMPREF9550_RS08495 or HMPREF9550_RS00655 or WP_001320653.1
2. Alcohol Dehydrogenase Bile Acid Biosynthesis
   Nicotinamide adenine dinucleotide + 5beta-cholestane-3alpha,7alpha,26-triol <-> proton + Nicotinamide adenine dinucleotide - reduced + 3alpha,7alpha-dihydroxy-5beta-cholestan-26-al  (cytosol)
   Genes: WP_024198738.1 or HMPREF9550_RS11785 or WP_001301151.1 or WP_000645220.1 or HMPREF9550_RS17990 or HMPREF9550_RS19920 or HMPREF9550_RS19520
Subsystem: Bile acid synthesis

1. 3-Sulfoalanine Carboxy-Lyase, EC 4.1.1.15, 4.1.1.29
   L-cysteate(1-) + proton -> Carbon dioxide + Taurine  (cytosol)
   Genes: WP_001295380.1 or WP_000978654.1
2. L-arginine:taurine amidinotransferase
   L-arginine + Taurine <-> Ornithine + Taurocyamine  (cytosol)
   Genes: HMPREF9550_RS07370 or HMPREF9550_RS15320 or HMPREF9550_RS09540 or HMPREF9550_RS12625 or WP_000130189.1 or WP_001003705.1
Subsystem: Taurine and hypotaurine metabolism

1. [Protein]-L-serine epimerase
   Protein serine <-> [Protein]-D-serine  (cytosol)
   Genes: HMPREF9550_RS15225 or WP_000201820.1
2. ATP:protein-L-histidine N(pi)-phosphotransferase
   ATP + Protein histidine -> ADP + proton + Protein N-pros-phosphohistidine  (cytosol)
   Genes: WP_000095707.1 or HMPREF9550_RS04435 or HMPREF9550_RS01705
Subsystem: Histone phosphorylation

1. cis-2-Methyl-5-isopropylhexa-2,5-dienal dehydrogenase
   cis-2-Methyl-5-isopropylhexa-2,5-dienal + Water + Nicotinamide adenine dinucleotide <-> cis-2-Methyl-5-isopropylhexa-2,5-dienoic acid + 2 proton + Nicotinamide adenine dinucleotide - reduced  (cytosol)
   Genes: WP_001289166.1 or HMPREF9550_RS05715 or WP_000799969.1
2. trans-2-Methyl-5-isopropylhexa-2,5-dienal dehydrogenase
   Water + Nicotinamide adenine dinucleotide + trans-2-Methyl-5-isopropylhexa-2,5-dienal <-> 2 proton + Nicotinamide adenine dinucleotide - reduced + trans-2-Methyl-5-isopropylhexa-2,5-dienoic acid  (cytosol)
   Genes: WP_000799969.1 or WP_001289166.1 or HMPREF9550_RS05715
Subsystem: Limonene and pinene degradation

1. Spore photoproduct lyase (EC 4.1.99.-)
   2-Methylnaphthalene + Fumarate -> Naphthyl-2-methyl-succinic acid  (cytosol)
   Genes: WP_001076997.1
2. Acetyl-CoA:acetoacetyl-CoA transferase, alpha subunit (EC 2.8.3.8), EC 2.8.3.-
   Naphthyl-2-methyl-succinic acid + Succinyl-CoA <-> Naphthyl-2-methyl-succinyl-CoA + Succinate  (cytosol)
   Genes: (HMPREF9550_RS06530 or HMPREF9550_RS04080) and (HMPREF9550_RS06530 or HMPREF9550_RS04085)
Subsystem: Naphthalene degradation

1. Ornithine racemase
   Ornithine <-> D-ornithinium(1+)  (cytosol)
   Genes: HMPREF9550_RS16210 or HMPREF9550_RS10115
Subsystem: D-Arginine and D-ornithine metabolism

1. (Z)-phenylacetaldehyde-oxime hydro-lyase
   (Z)-Phenylacetaldehyde oxime <-> Benzyl cyanide + Water  (cytosol)
   Genes: HMPREF9550_RS10805 or HMPREF9550_RS17240
Subsystem: Cyanoamino acid metabolism

1. (R)-Pantetheine Amidohydrolase, EC 3.5.1.92
   Water + pantetheine -> cysteaminium + (R)-Pantothenate  (cytosol)
   Genes: WP_000368488.1 or HMPREF9550_RS06765
2. ATP:Pantothenate 4-Phosphotransferase, EC 2.7.1.33
   N-[(R)-pantothenoyl]-L-cysteinate + ATP <-> N-((R)-4-Phosphopantothenoyl)-L-cysteine + ADP + proton  (cytosol)
   Genes: HMPREF9550_RS07880
Subsystem: CoA catabolism

1. RE1944, EC 2.3.1.65
   ATP + Lipoate <-> lipoyl-AMP(1-) + Diphosphate  (cytosol)
   Genes: HMPREF9550_RS07260 or HMPREF9550_RS07265
Subsystem: Lipoate metabolism

1. RE3270C
   Water + 1-phosphatidyl-1D-myo-inositol 3-phosphate(3-) <-> 1-phosphatidyl-1D-myo-inositol(1-) + hydrogenphosphate  (cytosol)
   Genes: WP_000106843.1
Subsystem: Phosphatidylinositol phosphate metabolism

1. Sedoheptulose 1,7-bisphosphate 1-phosphohydrolase
   Water + Sedoheptulose 1,7-bisphosphate -> hydrogenphosphate + Sedoheptulose 7-phosphate  (cytosol)
   Genes: HMPREF9550_RS13445
Subsystem: Carbon fixation in photosynthetic organisms

1. S-Adenosyl-L-methionine:unsaturated-phospholipid methyltransferase
   S-Adenosyl-L-methionine + Phospholipid olefinic fatty acid <-> S-Adenosyl-L-homocysteine + proton + Phospholipid methylene fatty acid  (cytosol)
   Genes: HMPREF9550_RS10060
Subsystem: Isoquinoline alkaloid biosynthesis

1. Se-Adenosylselenohomocysteine Hydrolase, EC 3.3.1.1
   Water + Se-Adenosylselenohomocysteine -> Adenosine + Selenohomocysteine  (cytosol)
   Genes: HMPREF9550_RS10010 or WP_000891621.1 or WP_001007155.1
2. Selenophosphate Synthase, EC 2.7.9.3
   ATP + Water + Selenide -> AMP + hydrogenphosphate + Selenophosphate  (cytosol)
   Genes: HMPREF9550_RS06865 or (WP_000371928.1 or WP_001301291.1)
Subsystem: Selenoamino acid metabolism